One subsystem of iHsaEC21_clean (MSBIDynamics/HMPV-Host-VBOF), a genome-scale metabolic model of an organism or community that the file does not name: 9 reactions and 15 genes.
The model file names no subsystems; reactions are grouped by the subsystem or pathway that their identifiers have in BiGG, VMH, KEGG or MetaCyc, so a group may be only a fragment of its pathway.

1. 2.4.1.101-RXN
   Man5GlcNAc2-[protein] (isomer 5A1,2) + UDP-N-acetyl-D-glucosamine <-> Man5GlcNAc3-[protein] + H+ + UDP  (CCO-CYTOSOL)
   Genes: MGAT1 [HS05528]
   Rhea 11457

2. 3.2.1.114-RXN
   Man5GlcNAc3-[protein] + 2 H2O <-> 2 alpha-D-mannopyranose + Man3GlcNAc3-[protein]  (CCO-CYTOSOL)
   Genes: MAN2A2 [HS11961] or MAN2A1 [HS03629]

3. 2.4.1.143-RXN
   Man3GlcNAc3-[protein] + UDP-N-acetyl-D-glucosamine <-> Man3GlcNAc4-[protein] + UDP + H+  (CCO-CYTOSOL)
   Genes: MGAT2 [HS09725]
   Rhea 12942; KEGG R07258

4. 2.4.1.144-RXN
   Man3GlcNAc4-[protein] + UDP-N-acetyl-D-glucosamine <-> a {beta-D-GlcNAc-(1->2)-alpha-D-Man-(1->3)-[beta-D-GlcNAc-(1->2)-alpha-D-Man-(1->6)]-[beta-D-GlcNAc-(1->4)]-beta-D-Man-(1->4)-beta-D-GlcNAc-(1->4)-beta-D-GlcNAc}-N-Asn-[protein] + UDP + H+  (CCO-CYTOSOL)
   Genes: MGAT3 [HS05168]
   Rhea 15510; KEGG R07259

5. 2.4.1.145-RXN
   Man3GlcNAc4-[protein] + UDP-N-acetyl-D-glucosamine <-> a {beta-D-GlcNAc-(1->2)-[beta-D-GlcNAc-(1->4)]-alpha-D-Man-(1->3)-[beta-D-GlcNAc-(1->2)-alpha-D-Man-(1->6)]-beta-D-Man-(1->4)-beta-D-GlcNAc-(1->4)-beta-D-GlcNAc}-N-Asn-[protein] + UDP + H+  (CCO-CYTOSOL)
   Genes: MGAT4C [HS00017] or MGAT4B [HS08564] or MGAT4A [HS01024]

6. 2.4.1.155-RXN
   a {beta-D-GlcNAc-(1->2)-[beta-D-GlcNAc-(1->4)]-alpha-D-Man-(1->3)-[beta-D-GlcNAc-(1->2)-alpha-D-Man-(1->6)]-beta-D-Man-(1->4)-beta-D-GlcNAc-(1->4)-beta-D-GlcNAc}-N-Asn-[protein] + UDP-N-acetyl-D-glucosamine <-> a {beta-D-GlcNAc-(1->2)-[beta-D-GlcNAc-(1->4)]-alpha-D-Man-(1->3)-[beta-D-GlcNAc-(1->2)-[beta-D-GlcNAc-(1->6)]-alpha-D-Man-(1->6)]-beta-D-Man-(1->4)-beta-D-GlcNAc-(1->4)-beta-D-GlcNAc}-N-Asn-[protein] + H+ + UDP  (CCO-CYTOSOL)
   Genes: HS14864 or MGAT5B [HS15606] or MGAT5 [HS07793]
   Rhea 16922; KEGG R04665

7. RXN-19001, EC 2.4.1.38
   a {beta-D-GlcNAc-(1->2)-[beta-D-GlcNAc-(1->4)]-alpha-D-Man-(1->3)-[beta-D-GlcNAc-(1->2)-[beta-D-GlcNAc-(1->6)]-alpha-D-Man-(1->6)]-beta-D-Man-(1->4)-beta-D-GlcNAc-(1->4)-beta-D-GlcNAc}-N-Asn-[protein] + 4 UDPgalactose <-> a {beta-D-Gal-(1->4)-beta-D-GlcNAc-(1->2)-[beta-D-Gal-(1->4)-beta-D-GlcNAc-(1->4)]-alpha-D-Man-(1->3)-[beta-D-Gal-(1->4)-beta-D-GlcNAc-(1->2)-[beta-D-Gal-(1->4)-beta-D-GlcNAc-(1->6)]-alpha-D-Man-(1->6)]-beta-D-Man-(1->4)-beta-D-GlcNAc-(1->4)-beta-D-GlcNAc}-N-Asn-[protein] + 4 UDP + 4 H+  (CCO-CYTOSOL)
   Genes: B4GALT1 [HS01519]

8. RXN-19002, EC 2.4.99.6
   CMP-N-acetyl-beta-neuraminate + a {beta-D-Gal-(1->4)-beta-D-GlcNAc-(1->2)-[beta-D-Gal-(1->4)-beta-D-GlcNAc-(1->4)]-alpha-D-Man-(1->3)-[beta-D-Gal-(1->4)-beta-D-GlcNAc-(1->2)-[beta-D-Gal-(1->4)-beta-D-GlcNAc-(1->6)]-alpha-D-Man-(1->6)]-beta-D-Man-(1->4)-beta-D-GlcNAc-(1->4)-beta-D-GlcNAc}-N-Asn-[protein] <-> a {beta-D-Gal-(1->4)-beta-D-GlcNAc-(1->2)-[beta-D-Gal-(1->4)-beta-D-GlcNAc-(1->4)]-alpha-D-Man-(1->3)-[alpha-D-Sial-(2->3)-beta-D-Gal-(1->4)-beta-D-GlcNAc-(1->2)-[beta-D-Gal-(1->4)-beta-D-GlcNAc-(1->6)]-alpha-D-Man-(1->6)]-beta-D-Man-(1->4)-beta-D-GlcNAc-(1->4)-beta-D-GlcNAc}-N-Asn-[protein] + CMP + H+  (CCO-CYTOSOL)
   Genes: ST3GAL3 [HS04994]

9. RXN-19003, EC 2.4.99.1
   CMP-N-acetyl-beta-neuraminate + a {beta-D-Gal-(1->4)-beta-D-GlcNAc-(1->2)-[beta-D-Gal-(1->4)-beta-D-GlcNAc-(1->4)]-alpha-D-Man-(1->3)-[alpha-D-Sial-(2->3)-beta-D-Gal-(1->4)-beta-D-GlcNAc-(1->2)-[beta-D-Gal-(1->4)-beta-D-GlcNAc-(1->6)]-alpha-D-Man-(1->6)]-beta-D-Man-(1->4)-beta-D-GlcNAc-(1->4)-beta-D-GlcNAc}-N-Asn-[protein] <-> a {alpha-D-Sial-(2->6)-beta-D-Gal-(1->4)-beta-D-GlcNAc-(1->2)-[beta-D-Gal-(1->4)-beta-D-GlcNAc-(1->4)]-alpha-D-Man-(1->3)-[alpha-D-Sial-(2->3)-beta-D-Gal-(1->4)-beta-D-GlcNAc-(1->2)-[beta-D-Gal-(1->4)-beta-D-GlcNAc-(1->6)]-alpha-D-Man-(1->6)]-beta-D-Man-(1->4)-beta-D-GlcNAc-(1->4)-beta-D-GlcNAc}-N-Asn-[protein] + CMP + H+  (CCO-CYTOSOL)
   Genes: ST6GAL2 [HS07144] or ST6GAL1 [HS01118]

Subsystem: complex N-linked glycan biosynthesis (vertebrates)